# Lipoic acid metabolism - Brucella sp. JSBI001
KEGG pathway bruc00785
Organism: Brucella sp. JSBI001 (Prokaryotes > Bacteria > Alphaproteobacteria > Brucella)
The steps and any description are KEGG's general ones. This genome's genes are matched to them by orthology.
Only part of this genome's gene assignments is listed here.
Class: Metabolism > Metabolism of cofactors and vitamins

[Lipoic acid biosynthesis, plants and bacteria, octanoyl-ACP => dihydrolipoyl-E2/H (module M00881, complete in this genome)]
1. Octanoyl-[acp] => [Lipoyl-carrier protein E2]-N6-octanoyl-L-lysine. Octanoyl-[acp] + Lipoyl-carrier protein E2 <=> [Lipoyl-carrier protein E2]-N6-octanoyl-L-lysine + Acyl-carrier protein (R12427, EC 2.3.1.181). Catalysed by lipoyl(octanoyl) transferase: lipB (LJ361_15185).
2. [Lipoyl-carrier protein E2]-N6-octanoyl-L-lysine => Enzyme N6-(dihydrolipoyl)lysine. [Lipoyl-carrier protein E2]-N6-octanoyl-L-lysine + [Fe-S] cluster scaffold protein carrying a [4Fe-4S]2+ cluster + 2 S-Adenosyl-L-methionine + 2 Reduced [2Fe-2S] ferredoxin + 8 H+ <=> Enzyme N6-(dihydrolipoyl)lysine + [Fe-S] cluster scaffold protein + 2 Hydrogen sulfide + 4 Fe2+ + 2 L-Methionine + 2 5'-Deoxyadenosine + 2 Oxidized [2Fe-2S] ferredoxin (R12423, EC 2.8.1.8). Catalysed by lipoyl synthase: lipA (LJ361_16075).
3. From the substrate of step 1: Octanoyl-[acp] => [Glycine cleavage system H]-N6-octanoyl-L-lysine. Octanoyl-[acp] + Glycine cleavage system H <=> [Glycine cleavage system H]-N6-octanoyl-L-lysine + Acyl-carrier protein (R12428, EC 2.3.1.181). Catalysed by lipoyl(octanoyl) transferase: lipB.
4. [Glycine cleavage system H]-N6-octanoyl-L-lysine => Dihydrolipoylprotein. [Glycine cleavage system H]-N6-octanoyl-L-lysine + [Fe-S] cluster scaffold protein carrying a [4Fe-4S]2+ cluster + 2 S-Adenosyl-L-methionine + 2 Reduced [2Fe-2S] ferredoxin + 8 H+ <=> Dihydrolipoylprotein + [Fe-S] cluster scaffold protein + 2 Hydrogen sulfide + 4 Fe2+ + 2 L-Methionine + 2 5'-Deoxyadenosine + 2 Oxidized [2Fe-2S] ferredoxin (R12424, EC 2.8.1.8). Catalysed by lipoyl synthase: lipA.

[Glycine cleavage system (module M00621, complete in this genome)]
1. Glycine + Lipoylprotein <=> [Protein]-S8-aminomethyldihydrolipoyllysine + CO2 (R03425, EC 1.4.4.2). Catalysed by glycine cleavage system P protein (glycine dehydrogenase): gcvP (LJ361_14195).
2. [Protein]-S8-aminomethyldihydrolipoyllysine + Tetrahydrofolate <=> Dihydrolipoylprotein + 5,10-Methylenetetrahydrofolate + Ammonia (R04125, EC 2.1.2.10). Catalysed by glycine cleavage system T protein (aminomethyltransferase): gcvT (LJ361_14185).
3. Dihydrolipoylprotein <=> Lipoylprotein. Dihydrolipoylprotein + NAD+ <=> Lipoylprotein + NADH + H+ (R03815, EC 1.8.1.4). Catalysed by dihydrolipoyl dehydrogenase: lpdA (LJ361_06430), lpdA (LJ361_16085), lpdA (LJ361_21955).
4. From the substrate of step 2: Glycine + Tetrahydrofolate => Ammonia + 5,10-Methylenetetrahydrofolate. Glycine + Tetrahydrofolate + NAD+ <=> 5,10-Methylenetetrahydrofolate + Ammonia + CO2 + NADH + H+ (R01221, EC 1.4.1.27). Catalysed by glycine cleavage system P protein (glycine dehydrogenase): gcvP; dihydrolipoyl dehydrogenase: lpdA; glycine cleavage system T protein (aminomethyltransferase): gcvT; glycine cleavage system H protein: gcvH (LJ361_14190).

[Further reactions]
* Pyruvate + Thiamin diphosphate => 2-(alpha-Hydroxyethyl)thiamine diphosphate. Pyruvate + Thiamin diphosphate <=> 2-(alpha-Hydroxyethyl)thiamine diphosphate + CO2 (R00014, EC 1.2.4.1). Catalysed by pyruvate dehydrogenase E1 component subunit alpha: pdhA (LJ361_16105); pyruvate dehydrogenase E1 component subunit beta: LJ361_16100.
* 2-(alpha-Hydroxyethyl)thiamine diphosphate + Enzyme N6-(lipoyl)lysine <=> [Dihydrolipoyllysine-residue acetyltransferase] S-acetyldihydrolipoyllysine + Thiamin diphosphate (R03270, EC 1.2.4.1). Catalysed by pyruvate dehydrogenase E1 component subunit alpha: pdhA; pyruvate dehydrogenase E1 component subunit beta: LJ361_16100.
* Enzyme N6-(dihydrolipoyl)lysine <=> Enzyme N6-(lipoyl)lysine. Enzyme N6-(dihydrolipoyl)lysine + NAD+ <=> Enzyme N6-(lipoyl)lysine + NADH + H+ (R07618, EC 1.8.1.4). Catalysed by dihydrolipoyl dehydrogenase: lpdA.
* [Dihydrolipoyllysine-residue succinyltransferase] S-glutaryldihydrolipoyllysine => Enzyme N6-(dihydrolipoyl)lysine + Glutaryl-CoA. Glutaryl-CoA + Enzyme N6-(dihydrolipoyl)lysine <=> CoA + [Dihydrolipoyllysine-residue succinyltransferase] S-glutaryldihydrolipoyllysine (R02571, EC 2.3.1.61). Catalysed by 2-oxoglutarate dehydrogenase E2 component (dihydrolipoamide succinyltransferase): odhB (LJ361_21975).
* [Dihydrolipoyllysine-residue succinyltransferase] S-succinyldihydrolipoyllysine => Succinyl-CoA + Enzyme N6-(dihydrolipoyl)lysine. Succinyl-CoA + Enzyme N6-(dihydrolipoyl)lysine <=> CoA + [Dihydrolipoyllysine-residue succinyltransferase] S-succinyldihydrolipoyllysine (R02570, EC 2.3.1.61). Catalysed by 2-oxoglutarate dehydrogenase E2 component (dihydrolipoamide succinyltransferase): odhB.

[Modules complete in this genome]
* Glycine cleavage system (M00621)
* Lipoic acid biosynthesis, plants and bacteria, octanoyl-ACP => dihydrolipoyl-E2/H (M00881)
